A KEGG organism pathway
Organism: Bacillus sp. A260 (Prokaryotes > Bacteria > Bacilli > Bacillus)
The steps and any description are KEGG's general ones. This genome's genes are matched to them by orthology.
Only part of this genome's gene assignments is listed here.

Reaction sequence 1 (genes listed for only part of it):
(1) D-Fructose 6-phosphate + D-Glyceraldehyde 3-phosphate <=> D-Erythrose 4-phosphate + D-Xylulose 5-phosphate (R01067, EC 2.2.1.1). Catalysed by transketolase: tkt (GD442_15915), tkt (GD442_17485).
(2) D-Erythrose 4-phosphate + D-Fructose 6-phosphate <=> Sedoheptulose 7-phosphate + D-Glyceraldehyde 3-phosphate. Sedoheptulose 7-phosphate + D-Glyceraldehyde 3-phosphate <=> D-Erythrose 4-phosphate + D-Fructose 6-phosphate (R08575, EC 2.2.1.2). Catalysed by transaldolase: fsa (GD442_03365), fsa (GD442_15905).
(3) Sedoheptulose 7-phosphate + D-Glyceraldehyde 3-phosphate <=> D-Ribose 5-phosphate + D-Xylulose 5-phosphate (R01641, EC 2.2.1.1). Catalysed by transketolase: tkt.
(4) D-Xylulose 5-phosphate <=> D-Ribulose 5-phosphate. Reaction R01529.
(5) D-Ribulose 5-phosphate <=> D-Ribose 5-phosphate. D-Ribose 5-phosphate <=> D-Ribulose 5-phosphate (R01056, EC 5.3.1.6). Catalysed by ribose 5-phosphate isomerase A: rpiA (GD442_13080); ribose 5-phosphate isomerase B: rpiB (GD442_25970).

Reaction sequence 2:
(1) Acetyl-CoA <=> Acetyl phosphate. Acetyl-CoA + Orthophosphate <=> CoA + Acetyl phosphate (R00230, EC 2.3.1.8). Catalysed by phosphate acetyltransferase: pta (GD442_26300).
(2) Acetyl phosphate <=> Acetate. ATP + Acetate <=> ADP + Acetyl phosphate (R00315, EC 2.7.2.1). Catalysed by acetate kinase: ackA (GD442_22765).

Reaction sequence 3 (genes listed for only part of it):
(1) beta-D-Glucose 6-phosphate <=> D-Glucono-1,5-lactone 6-phosphate. Reaction R02736 or R10907.
(2) D-Glucono-1,5-lactone 6-phosphate <=> 6-Phospho-D-gluconate. Reaction R02035.
(3) 6-Phospho-D-gluconate <=> D-Ribulose 5-phosphate. 6-Phospho-D-gluconate + NADP+ <=> D-Ribulose 5-phosphate + CO2 + NADPH + H+ (R01528, EC 1.1.1.44). Catalysed by 6-phosphogluconate dehydrogenase: gnd (GD442_10645), gnd (GD442_15910). Alternatively: 6-Phospho-D-gluconate + NAD+ <=> D-Ribulose 5-phosphate + CO2 + NADH + H+ (R10221, EC 1.1.1.343). Catalysed by 6-phosphogluconate dehydrogenase: gnd.
(4) D-Ribulose 5-phosphate <=> D-Xylulose 5-phosphate. Reaction R01529.
(5) From the product of step 3: D-Ribulose 5-phosphate <=> D-Ribose 5-phosphate. Reaction R01056 (rpiA, rpiB), as in step 5 of reaction sequence 1.
(6) D-Ribose 5-phosphate + D-Xylulose 5-phosphate <=> Sedoheptulose 7-phosphate + D-Glyceraldehyde 3-phosphate. Reaction R01641 (tkt), as in step 3 of reaction sequence 1.
(7) Sedoheptulose 7-phosphate + D-Glyceraldehyde 3-phosphate <=> D-Erythrose 4-phosphate + D-Fructose 6-phosphate. Reaction R08575 (fsa), as in step 2 of reaction sequence 1.
(8) D-Erythrose 4-phosphate + D-Xylulose 5-phosphate <=> D-Fructose 6-phosphate + D-Glyceraldehyde 3-phosphate. Reaction R01067 (tkt), as in step 1 of reaction sequence 1.
(9) D-Fructose 6-phosphate <=> alpha-D-Glucose 6-phosphate. Reaction R13199.
(10) alpha-D-Glucose 6-phosphate <=> beta-D-Glucose 6-phosphate. Reaction R02739.

Further reactions:
  Acetyl-CoA <=> Malonyl-CoA. ATP + Acetyl-CoA + HCO3- <=> ADP + Orthophosphate + Malonyl-CoA (R00742, EC 6.4.1.2). Catalysed by acetyl-CoA carboxylase biotin carboxyl carrier protein: GD442_11920.
  Succinate <=> Fumarate. Quinone + Succinate <=> Hydroquinone + Fumarate (R02164, EC 1.3.5.1). Catalysed by succinate dehydrogenase flavoprotein subunit: sdhA (GD442_22165); succinate dehydrogenase iron-sulfur subunit: sdhB (GD442_22160); succinate dehydrogenase cytochrome b subunit: sdhC (GD442_22170).
  Fumarate <=> (S)-Malate. (S)-Malate <=> Fumarate + H2O (R01082, EC 4.2.1.2). Catalysed by fumarate hydratase, class I: fumA (GD442_02395); fumarate hydratase, class II: fumC (GD442_08410).
  Acetoacetyl-CoA <=> Acetyl-CoA. 2 Acetyl-CoA <=> CoA + Acetoacetyl-CoA (R00238, EC 2.3.1.9). Catalysed by acetyl-CoA C-acetyltransferase: GD442_26100.
  Catechol <=> 2-Hydroxymuconate semialdehyde. Catechol + Oxygen <=> 2-Hydroxymuconate semialdehyde (R00816, EC 1.13.11.2). Catalysed by catechol 2,3-dioxygenase: GD442_16745, GD442_21385.
  2-Hydroxymuconate <=> gamma-Oxalocrotonate (R03966, EC 5.3.2.6). Catalysed by 4-oxalocrotonate tautomerase: GD442_26255.
  Acetaldehyde <=> Acetyl-CoA. Acetaldehyde + CoA + NAD+ <=> Acetyl-CoA + NADH + H+ (R00228, EC 1.2.1.10). Catalysed by acetaldehyde dehydrogenase / alcohol dehydrogenase: adhE (GD442_21440).
  4-Methylcatechol <=> 2-Hydroxy-5-methyl-cis,cis-muconic semialdehyde. 4-Methylcatechol + Oxygen <=> 2-Hydroxy-5-methyl-cis,cis-muconic semialdehyde (R05295, EC 1.13.11.2). Catalysed by catechol 2,3-dioxygenase: GD442_16745, GD442_21385.
  2-Hydroxy-5-methyl-cis,cis-muconate <=> 2-Oxo-5-methyl-cis-muconate (R05389, EC 5.3.2.6). Catalysed by 4-oxalocrotonate tautomerase: GD442_26255.
  Pyruvate <=> Oxaloacetate. ATP + Pyruvate + HCO3- <=> ADP + Orthophosphate + Oxaloacetate (R00344, EC 6.4.1.1). Catalysed by pyruvate carboxylase: pyc (GD442_19000).
  Oxaloacetate <=> (S)-Malate. (S)-Malate + NAD+ <=> Oxaloacetate + NADH + H+ (R00342, EC 1.1.1.37). Catalysed by malate dehydrogenase: mdh (GD442_22535).
  Succinate <=> Succinyl-CoA. ATP + Succinate + CoA <=> ADP + Orthophosphate + Succinyl-CoA (R00405, EC 6.2.1.5). Catalysed by succinyl-CoA synthetase alpha subunit: sucD (GD442_18440); succinyl-CoA synthetase beta subunit: sucC (GD442_18445).
  2-Oxoglutarate <=> Isocitrate. Isocitrate + NADP+ <=> 2-Oxoglutarate + CO2 + NADPH + H+ (R00267, EC 1.1.1.42). Catalysed by isocitrate dehydrogenase: GD442_22540.
  Oxaloacetate + Acetyl-CoA <=> Citrate. Citrate + CoA <=> Acetyl-CoA + H2O + Oxaloacetate (R00351, EC 2.3.3.1, 2.3.3.5). Catalysed by citrate synthase: mmgD (GD442_10955); 2-methylcitrate synthase: citZ (GD442_22545).
  Isocitrate <=> Oxalosuccinate. Isocitrate + NADP+ <=> Oxalosuccinate + NADPH + H+ (R01899, EC 1.1.1.42). Catalysed by isocitrate dehydrogenase: GD442_22540.
  Oxalosuccinate <=> 2-Oxoglutarate. Oxalosuccinate <=> 2-Oxoglutarate + CO2 (R00268, EC 1.1.1.42). Catalysed by isocitrate dehydrogenase: GD442_22540.
  3-Phospho-D-glyceroyl phosphate <=> D-Glyceraldehyde 3-phosphate. D-Glyceraldehyde 3-phosphate + Orthophosphate + NAD+ <=> 3-Phospho-D-glyceroyl phosphate + NADH + H+ (R01061, EC 1.2.1.12). Catalysed by glyceraldehyde 3-phosphate dehydrogenase (phosphorylating): gap (GD442_25080).
  D-Fructose 1,6-bisphosphate <=> D-Fructose 6-phosphate. D-Fructose 1,6-bisphosphate + H2O <=> D-Fructose 6-phosphate + Orthophosphate (R00762, EC 3.1.3.11). Catalysed by fructose-1,6-bisphosphatase II: glpX (GD442_24375), glpX (GD442_26045).
  5-Aminopentanoate <=> 5-Oxopentanoate. 5-Aminopentanoate + 2-Oxoglutarate <=> 5-Oxopentanoate + L-Glutamate (R02274, EC 2.6.1.48). Catalysed by 4-aminobutyrate aminotransferase / (S)-3-amino-2-methylpropionate transaminase / 5-aminovalerate transaminase: gabT (GD442_01855).
  5-Oxopentanoate <=> Glutarate. 5-Oxopentanoate + NAD+ + H2O <=> Glutarate + NADH + H+ (R02401, EC 1.2.1.20). Catalysed by succinate-semialdehyde dehydrogenase / glutarate-semialdehyde dehydrogenase: gabD (GD442_01865).
  Glycine <=> L-Serine. 5,10-Methylenetetrahydrofolate + Glycine + H2O <=> Tetrahydrofolate + L-Serine (R00945, EC 2.1.2.1). Catalysed by glycine hydroxymethyltransferase: glyA (GD442_25960).
  Acetate <=> Acetyl-CoA. ATP + Acetate + CoA <=> AMP + Diphosphate + Acetyl-CoA (R00235, EC 6.2.1.1). Catalysed by acetyl-CoA synthetase: acsA (GD442_22880).
  10-Formyltetrahydrofolate <=> 5,10-Methenyltetrahydrofolate. 5,10-Methenyltetrahydrofolate + H2O <=> 10-Formyltetrahydrofolate + H+ (R01655, EC 3.5.4.9). Catalysed by methylenetetrahydrofolate dehydrogenase (NADP+) / methenyltetrahydrofolate cyclohydrolase: folD (GD442_20190).
  5,10-Methenyltetrahydrofolate <=> 5,10-Methylenetetrahydrofolate. 5,10-Methylenetetrahydrofolate + NADP+ <=> 5,10-Methenyltetrahydrofolate + NADPH (R01220, EC 1.5.1.5). Catalysed by methylenetetrahydrofolate dehydrogenase (NADP+) / methenyltetrahydrofolate cyclohydrolase: folD.
  (2R)-3-Sulfolactate <=> 3-Sulfopyruvate. (2R)-3-Sulfolactate + NAD+ <=> 3-Sulfopyruvate + NADH + H+ (R07136, EC 1.1.1.37). Catalysed by malate dehydrogenase: mdh.
  L-Aspartate <=> 4-Phospho-L-aspartate. ATP + L-Aspartate <=> ADP + 4-Phospho-L-aspartate (R00480, EC 2.7.2.4). Catalysed by aspartate kinase: dapG (GD442_18005).
  L-Aspartate 4-semialdehyde <=> L-2,4-Diaminobutanoate. L-Glutamate + L-Aspartate 4-semialdehyde <=> 2-Oxoglutarate + L-2,4-Diaminobutanoate (R06977, EC 2.6.1.76). Catalysed by diaminobutyrate-2-oxoglutarate transaminase: ectB (GD442_15305).
  3-Oxopropanoate <=> Acetyl-CoA. 3-Oxopropanoate + CoA + NAD+ <=> Acetyl-CoA + CO2 + NADH + H+ (R00705, EC 1.2.1.18, 1.2.1.27). Catalysed by malonate-semialdehyde dehydrogenase (acetylating) / methylmalonate-semialdehyde dehydrogenase: mmsA (GD442_10980).
  3-Oxopropanoate <=> Acetyl-CoA. 3-Oxopropanoate + CoA + NADP+ <=> Acetyl-CoA + CO2 + NADPH + H+ (R00706, EC 1.2.1.18). Catalysed by malonate-semialdehyde dehydrogenase (acetylating) / methylmalonate-semialdehyde dehydrogenase: mmsA.
  Oxaloacetate <=> Phosphoenolpyruvate. ATP + Oxaloacetate <=> ADP + Phosphoenolpyruvate + CO2 (R00341, EC 4.1.1.49). Catalysed by phosphoenolpyruvate carboxykinase (ATP): pckA (GD442_23390).
  Sulfate <=> Adenylyl sulfate. ATP + Sulfate <=> Diphosphate + Adenylyl sulfate (R00529, EC 2.7.7.4). Catalysed by sulfate adenylyltransferase: sat (GD442_06945).
  Adenylyl sulfate <=> 3'-Phosphoadenylyl sulfate. ATP + Adenylyl sulfate <=> ADP + 3'-Phosphoadenylyl sulfate (R00509, EC 2.7.1.25). Catalysed by adenylylsulfate kinase: cysC (GD442_06950).
  Nitrite <=> Nitrate. Nitrite + Acceptor + H2O <=> Nitrate + Reduced acceptor (R00798, EC 1.7.99.-). Catalysed by nitrate reductase / nitrite oxidoreductase, beta subunit: narH (GD442_10110); nitrate reductase gamma subunit: narI (GD442_10120).
  Nitrite <=> Ammonia. Ammonia + 3 NAD+ + 2 H2O <=> Nitrite + 3 NADH + 3 H+ (R00787, EC 1.7.1.4). Catalysed by nitrite reductase [NAD(P)H] large subunit: nirB (GD442_10195).
  Nitrite <=> Ammonia. Ammonia + 3 NADP+ + 2 H2O <=> Nitrite + 3 NADPH + 3 H+ (R00789, EC 1.7.1.4). Catalysed by nitrite reductase [NAD(P)H] large subunit: nirB.
  Nitrate <=> Nitrite. Nitrate + Hydroquinone <=> Nitrite + Quinone + H2O (R09497, EC 1.7.5.1). Catalysed by nitrate reductase / nitrite oxidoreductase, beta subunit: narH; nitrate reductase gamma subunit: narI.
  2-Methylcitrate <=> (Z)-But-2-ene-1,2,3-tricarboxylate. 2-Methylcitrate <=> (Z)-But-2-ene-1,2,3-tricarboxylate + H2O (R04424, EC 4.2.1.79). Catalysed by 2-methylcitrate dehydratase: prpD (GD442_10960).
  Glycolate <=> Glyoxylate. Glycolate + Oxygen <=> Glyoxylate + Hydrogen peroxide (R00475, EC 1.1.3.15). Catalysed by glycolate dehydrogenase FAD-linked subunit: glcD (GD442_06355).
  Glycolate <=> Glyoxylate. Glycolate + Acceptor <=> Glyoxylate + Reduced acceptor (R00476, EC 1.1.99.14). Catalysed by glycolate dehydrogenase FAD-linked subunit: glcD.
  Pyruvate <=> Acetyl-CoA. Pyruvate + CoA + NAD+ <=> Acetyl-CoA + CO2 + NADH + H+ (R00209, EC 1.2.1.104). Catalysed by pyruvate dehydrogenase E1 component subunit alpha: pdhA (GD442_19130); pyruvate dehydrogenase E1 component subunit beta: pdhB (GD442_19125); dihydrolipoyl dehydrogenase: lpdA (GD442_12980), lpdA (GD442_19115), lpdA (GD442_20100); pyruvate dehydrogenase E2 component (dihydrolipoyllysine-residue acetyltransferase): pdhC (GD442_19120).
  Pyruvate <=> Acetyl-CoA. Acetyl-CoA + Formate <=> CoA + Pyruvate (R00212, EC 2.3.1.54). Catalysed by formate C-acetyltransferase: pflB (GD442_02510).
  Succinate semialdehyde <=> Succinate. Succinate semialdehyde + NAD+ + H2O <=> Succinate + NADH + H+ (R00713, EC 1.2.1.16). Catalysed by succinate-semialdehyde dehydrogenase / glutarate-semialdehyde dehydrogenase: gabD.
  Succinate semialdehyde <=> Succinate. Succinate semialdehyde + NADP+ + H2O <=> Succinate + NADPH + H+ (R00714, EC 1.2.1.16, 1.2.1.79). Catalysed by succinate-semialdehyde dehydrogenase / glutarate-semialdehyde dehydrogenase: gabD.
  L-Glutamate <=> 2-Oxoglutarate. L-Glutamate + NAD+ + H2O <=> 2-Oxoglutarate + Ammonia + NADH + H+ (R00243, EC 1.4.1.2). Catalysed by glutamate dehydrogenase: gudB (GD442_07275).
  2-Oxoglutarate <=> Succinyl-CoA. 2-Oxoglutarate + CoA + NAD+ <=> Succinyl-CoA + CO2 + NADH + H+ (R08549, EC 1.2.1.105). Catalysed by 2-oxoglutarate dehydrogenase E1 component: odhA (GD442_06190); dihydrolipoyl dehydrogenase: lpdA; 2-oxoglutarate dehydrogenase E2 component (dihydrolipoamide succinyltransferase): odhB (GD442_06185).
  4-Aminobutanoate <=> Succinate semialdehyde. 4-Aminobutanoate + 2-Oxoglutarate <=> Succinate semialdehyde + L-Glutamate (R01648, EC 2.6.1.19). Catalysed by 4-aminobutyrate aminotransferase / (S)-3-amino-2-methylpropionate transaminase / 5-aminovalerate transaminase: gabT.
  L-Glutamyl-tRNA(Glu) <=> (S)-4-Amino-5-oxopentanoate. L-Glutamyl-tRNA(Glu) + NADPH + H+ <=> (S)-4-Amino-5-oxopentanoate + tRNA(Glu) + NADP+ (R04109, EC 1.2.1.70). Catalysed by glutamyl-tRNA reductase: hemA (GD442_21895).
  5-Aminolevulinate <=> Porphobilinogen. 2 5-Aminolevulinate <=> Porphobilinogen + 2 H2O (R00036, EC 4.2.1.24). Catalysed by porphobilinogen synthase: hemB (GD442_21875).
  Porphobilinogen <=> Hydroxymethylbilane. 4 Porphobilinogen + H2O <=> Hydroxymethylbilane + 4 Ammonia (R00084, EC 2.5.1.61). Catalysed by hydroxymethylbilane synthase: hemC (GD442_21885).
  Hydroxymethylbilane <=> Uroporphyrinogen III. Hydroxymethylbilane <=> Uroporphyrinogen III + H2O (R03165, EC 4.2.1.75). Catalysed by uroporphyrinogen-III synthase: hemD (GD442_21880).
  Uroporphyrinogen III <=> Precorrin 2. 2 S-Adenosyl-L-methionine + Uroporphyrinogen III <=> 2 S-Adenosyl-L-homocysteine + Precorrin 2 (R03194, EC 2.1.1.107). Catalysed by uroporphyrin-III C-methyltransferase: cobA (GD442_06965).
  Isocitrate <=> Glyoxylate. Isocitrate <=> Succinate + Glyoxylate (R00479, EC 4.1.3.1). Catalysed by isocitrate/methylisocitrate lyase: aceA (GD442_05585).
  D-Glyceraldehyde 3-phosphate <=> 3-Phospho-D-glycerate. D-Glyceraldehyde 3-phosphate + NADP+ + H2O <=> 3-Phospho-D-glycerate + NADPH + H+ (R01058, EC 1.2.1.9). Catalysed by glyceraldehyde-3-phosphate dehydrogenase (NADP+): gapN (GD442_04405).
  Glycerone phosphate <=> Methylglyoxal. Glycerone phosphate <=> Methylglyoxal + Orthophosphate (R01016, EC 4.2.3.3). Catalysed by methylglyoxal synthase: mgsA (GD442_07485).
  Hydrogen sulfide + O-Acetyl-L-serine <=> Acetate + L-Cysteine. O-Acetyl-L-serine + Hydrogen sulfide <=> L-Cysteine + Acetate (R00897, EC 2.5.1.47). Catalysed by cysteine synthase: cysK (GD442_00385), cysK (GD442_08655).
  L-Serine <=> 5,10-Methylenetetrahydromethanopterin. L-Serine + 5,6,7,8-Tetrahydromethanopterin <=> 5,10-Methylenetetrahydromethanopterin + Glycine + H2O (R09099, EC 2.1.2.1). Catalysed by glycine hydroxymethyltransferase: glyA.
  2-Phospho-D-glycerate <=> 3-Phospho-D-glycerate (R01518, EC 5.4.2.12). Catalysed by 2,3-bisphosphoglycerate-independent phosphoglycerate mutase: gpmI (GD442_25065).
  Homogentisate <=> 4-Maleylacetoacetate. Homogentisate + Oxygen <=> 4-Maleylacetoacetate (R02519, EC 1.13.11.5). Catalysed by homogentisate 1,2-dioxygenase: GD442_01280.
  Formate <=> CO2. Formate + NAD+ <=> H+ + CO2 + NADH (R00519, EC 1.17.1.9). Catalysed by formate dehydrogenase major subunit: GD442_02995.
  2,3-Dihydroxytoluene <=> 2-Hydroxy-6-keto-2,4-heptadienoate. 2,3-Dihydroxytoluene + Oxygen <=> 2-Hydroxy-6-keto-2,4-heptadienoate (R04089, EC 1.13.11.2). Catalysed by catechol 2,3-dioxygenase: GD442_16745, GD442_21385.
  D-Gluconic acid <=> 6-Phospho-D-gluconate. ATP + D-Gluconic acid <=> ADP + 6-Phospho-D-gluconate (R01737, EC 2.7.1.12). Catalysed by gluconokinase: gntK (GD442_10635), gntK (GD442_15895).
  Ammonia <=> L-Glutamine. ATP + L-Glutamate + Ammonia <=> ADP + Orthophosphate + L-Glutamine (R00253, EC 6.3.1.2). Catalysed by glutamine synthetase: glnA (GD442_17545).
  O-Succinyl-L-homoserine + Hydrogen sulfide <=> L-Homocysteine + Succinate (R01288, EC 2.5.1.48). Catalysed by cystathionine gamma-synthase: metI (GD442_20875).
  D-Glucose 1-phosphate <=> UDP-glucose. UTP + D-Glucose 1-phosphate <=> Diphosphate + UDP-glucose (R00289, EC 2.7.7.9). Catalysed by UTP--glucose-1-phosphate uridylyltransferase: galU (GD442_24160), galU (GD442_25745).
  Ethanol <=> Acetaldehyde. Ethanol + NAD+ <=> Acetaldehyde + NADH + H+ (R00754, EC 1.1.1.1). Catalysed by acetaldehyde dehydrogenase / alcohol dehydrogenase: adhE.
  beta-D-Glucose <=> beta-D-Glucose 6-phosphate. ATP + beta-D-Glucose <=> ADP + beta-D-Glucose 6-phosphate (R01600, EC 2.7.1.2). Catalysed by glucokinase: glcK (GD442_20910).
  alpha-D-Glucose <=> alpha-D-Glucose 6-phosphate. ATP + alpha-D-Glucose <=> ADP + alpha-D-Glucose 6-phosphate (R01786, EC 2.7.1.2). Catalysed by glucokinase: glcK.
  Butanal <=> Butanoyl-CoA. Butanal + CoA + NAD+ <=> Butanoyl-CoA + NADH + H+ (R01172, EC 1.2.1.10). Catalysed by acetaldehyde dehydrogenase / alcohol dehydrogenase: adhE.
  Butanoyl-CoA <=> Crotonoyl-CoA. Butanoyl-CoA + FAD <=> FADH2 + Crotonoyl-CoA (R01175, EC 1.3.8.1). Catalysed by butyryl-CoA dehydrogenase: acdA (GD442_26085).
  L-Homoserine <=> O-Phospho-L-homoserine. ATP + L-Homoserine <=> ADP + O-Phospho-L-homoserine (R01771, EC 2.7.1.39). Catalysed by homoserine kinase: thrB (GD442_09275).
  O-Phospho-L-homoserine <=> L-Threonine. O-Phospho-L-homoserine + H2O <=> L-Threonine + Orthophosphate (R01466, EC 4.2.3.1). Catalysed by threonine synthase: thrC (GD442_09270).
  L-Homoserine <=> O-Succinyl-L-homoserine. Succinyl-CoA + L-Homoserine <=> CoA + O-Succinyl-L-homoserine (R01777, EC 2.3.1.46). Catalysed by homoserine O-succinyltransferase/O-acetyltransferase: metA (GD442_26390).
  N-Succinyl-LL-2,6-diaminoheptanedioate <=> LL-2,6-Diaminoheptanedioate. N-Succinyl-LL-2,6-diaminoheptanedioate + H2O <=> Succinate + LL-2,6-Diaminoheptanedioate (R02734, EC 3.5.1.18). Catalysed by succinyl-diaminopimelate desuccinylase: pepV (GD442_23095).
  LL-2,6-Diaminoheptanedioate <=> meso-2,6-Diaminoheptanedioate (R02735, EC 5.1.1.7). Catalysed by diaminopimelate epimerase: dapF (GD442_24250).
  meso-2,6-Diaminoheptanedioate <=> L-Lysine. meso-2,6-Diaminoheptanedioate <=> L-Lysine + CO2 (R00451, EC 4.1.1.20). Catalysed by diaminopimelate decarboxylase: lysA (GD442_06930).
  D-Allose 6-phosphate <=> D-Allulose 6-phosphate (R09030, EC 5.3.1.6). Catalysed by ribose 5-phosphate isomerase B: rpiB.
  3-Hydroxy-3-(4-methylpent-3-en-1-yl)glutaryl-CoA <=> 7-Methyl-3-oxo-6-octenoyl-CoA. 3-Hydroxy-3-(4-methylpent-3-en-1-yl)glutaryl-CoA <=> 7-Methyl-3-oxo-6-octenoyl-CoA + Acetate (R08090, EC 4.1.3.4). Catalysed by hydroxymethylglutaryl-CoA lyase: mvaB (GD442_11925).
  2-Aminoethylphosphonate <=> Phosphonoacetaldehyde. 2-Aminoethylphosphonate + Pyruvate <=> Phosphonoacetaldehyde + L-Alanine (R04152, EC 2.6.1.37). Catalysed by 2-aminoethylphosphonate-pyruvate transaminase: phnW (GD442_06495).
  O-Phospho-L-serine <=> 3-Phosphonooxypyruvate. O-Phospho-L-serine + 2-Oxoglutarate <=> 3-Phosphonooxypyruvate + L-Glutamate (R04173, EC 2.6.1.52). Catalysed by phosphoserine aminotransferase: serC (GD442_15350).
  2,3,4,5-Tetrahydrodipicolinate <=> (2S,4S)-4-Hydroxy-2,3,4,5-tetrahydrodipicolinate. 2,3,4,5-Tetrahydrodipicolinate + NAD+ + H2O <=> (2S,4S)-4-Hydroxy-2,3,4,5-tetrahydrodipicolinate + NADH + H+ (R04198, EC 1.17.1.8). Catalysed by 4-hydroxy-tetrahydrodipicolinate reductase: dapB (GD442_07480).
  2,3,4,5-Tetrahydrodipicolinate <=> (2S,4S)-4-Hydroxy-2,3,4,5-tetrahydrodipicolinate. 2,3,4,5-Tetrahydrodipicolinate + NADP+ + H2O <=> (2S,4S)-4-Hydroxy-2,3,4,5-tetrahydrodipicolinate + NADPH + H+ (R04199, EC 1.17.1.8). Catalysed by 4-hydroxy-tetrahydrodipicolinate reductase: dapB.
  3-Sulfocatechol <=> 2-Hydroxymuconate. 3-Sulfocatechol + Oxygen + H2O <=> 2-Hydroxymuconate + Sulfite (R07795, EC 1.13.11.2). Catalysed by catechol 2,3-dioxygenase: GD442_16745, GD442_21385.
  Parathion <=> Paraoxon. Parathion + [Reduced NADPH---hemoprotein reductase] + Oxygen <=> Paraoxon + [Oxidized NADPH---hemoprotein reductase] + Sulfur + H2O (R05259, EC 1.14.14.1). Catalysed by cytochrome P450 / NADPH-cytochrome P450 reductase: cypD (GD442_15150).
  trans-3-Chloro-2-propene-1-ol <=> trans-3-Chloroallyl aldehyde. trans-3-Chloro-2-propene-1-ol + NAD+ <=> trans-3-Chloroallyl aldehyde + NADH + H+ (R05233, EC 1.1.1.1). Catalysed by acetaldehyde dehydrogenase / alcohol dehydrogenase: adhE.
  cis-3-Chloro-2-propene-1-ol <=> cis-3-Chloroallyl aldehyde. cis-3-Chloro-2-propene-1-ol + NAD+ <=> cis-3-Chloroallyl aldehyde + NADH + H+ (R05234, EC 1.1.1.1). Catalysed by acetaldehyde dehydrogenase / alcohol dehydrogenase: adhE.
  3-Vinylcatechol <=> 2-Hydroxy-6-oxoocta-2,4,7-trienoate. 3-Vinylcatechol + Oxygen <=> 2-Hydroxy-6-oxoocta-2,4,7-trienoate (R05404, EC 1.13.11.2). Catalysed by catechol 2,3-dioxygenase: GD442_16745, GD442_21385.
  4-Chlorocatechol <=> 5-Chloro-2-hydroxymuconic semialdehyde. 4-Chlorocatechol + Oxygen <=> 5-Chloro-2-hydroxymuconic semialdehyde (R05406, EC 1.13.11.2). Catalysed by catechol 2,3-dioxygenase: GD442_16745, GD442_21385.
  1-Hydroxymethylnaphthalene <=> 1-Naphthaldehyde. 1-Hydroxymethylnaphthalene + NAD+ <=> 1-Naphthaldehyde + NADH + H+ (R06917, EC 1.1.1.1). Catalysed by acetaldehyde dehydrogenase / alcohol dehydrogenase: adhE.
  (2-Naphthyl)methanol <=> 2-Naphthaldehyde. (2-Naphthyl)methanol + NAD+ <=> 2-Naphthaldehyde + NADH + H+ (R06927, EC 1.1.1.1). Catalysed by acetaldehyde dehydrogenase / alcohol dehydrogenase: adhE.
  3-Hydroxy-5-oxohexanoate <=> 3-Hydroxy-5-oxohexanoyl-CoA. 3-Hydroxy-5-oxohexanoate + Acetyl-CoA <=> 3-Hydroxy-5-oxohexanoyl-CoA + Acetate (R07832, EC 2.8.3.8). Catalysed by acetate CoA/acetoacetate CoA-transferase alpha subunit: atoD (GD442_10750).
  Methanesulfonic acid <=> Sulfite. Methanesulfonic acid + Reduced FMN + Oxygen <=> FMN + Sulfite + H2O + Formaldehyde (R10206, EC 1.14.14.34, 1.14.14.5). Catalysed by alkanesulfonate monooxygenase: ssuD (GD442_13680).

Other genes on the map:
  prpB (GD442_10965): methylisocitrate lyase [K03417; EC 4.1.3.30]

Name of this pathway: Microbial metabolism in diverse environments - Bacillus sp. A260
KEGG pathway baaz01120
Class: Pathway map

Modules complete in this genome:
  Pentose phosphate pathway, non-oxidative phase, fructose-6P => ribose-5P (M00007)
  Phosphate acetyltransferase-acetate kinase pathway, acetyl-CoA => acetate (M00579)
  Methylcitrate cycle (M00982)
